One subsystem of KBase model GCF_000219605.1, a genome-scale metabolic model of Stutzerimonas stutzeri: 20 reactions and 34 genes.
The model file names no subsystems; reactions are grouped by the subsystem or pathway that their identifiers have in BiGG, VMH, KEGG or MetaCyc, so a group may be only a fragment of its pathway.

1. ATP:oxaloacetate carboxy-lyase (transphosphorylating;phosphoenolpyruvate-forming), EC 4.1.1.49
   ATP + Oxaloacetate => ADP + CO2 + Phosphoenolpyruvate  (cytosol)
   Genes: PSTAB_RS01610

2. ATP:pyruvate 2-O-phosphotransferase, EC 2.7.1.40
   ATP + Pyruvate <=> ADP + Phosphoenolpyruvate + H+  (cytosol)
   Genes: PSTAB_RS15700 and PSTAB_RS05275

3. 2-phospho-D-glycerate hydro-lyase (phosphoenolpyruvate-forming), EC 4.2.1.11
   2-Phospho-D-glycerate <=> H2O + Phosphoenolpyruvate  (cytosol)
   Genes: PSTAB_RS07295

4. glycogen synthase (ADPGlc), EC 2.4.1.21
   ADPglucose + glycogen(n-1) <=> ADP + Glycogen  (cytosol)
   Genes: PSTAB_RS10105

5. 2-Phospho-D-glycerate 2,3-phosphomutase, EC 5.4.2.1, 5.4.2.11, 5.4.2.12
   2-Phospho-D-glycerate <=> 3-Phosphoglycerate  (cytosol)
   Genes: PSTAB_RS20065

6. ATP:3-phospho-D-glycerate 1-phosphotransferase, EC 2.7.2.3
   ATP + 3-Phosphoglycerate <=> ADP + 1,3-Bisphospho-D-glycerate  (cytosol)
   Genes: PSTAB_RS19265

7. D-Glyceraldehyde-3-phosphate:NAD+ oxidoreductase(phosphorylating), EC 1.2.1.12, 1.2.1.59
   NAD + Phosphate + Glyceraldehyde3-phosphate <=> NADH + H+ + 1,3-Bisphospho-D-glycerate  (cytosol)
   Genes: PSTAB_RS09930 and PSTAB_RS02630

8. D-Glyceraldehyde-3-phosphate:NADP+ oxidoreductase(phosphorylating), EC 1.2.1.13, 1.2.1.59
   NADPH + H+ + 1,3-Bisphospho-D-glycerate => NADP + Phosphate + Glyceraldehyde3-phosphate  (cytosol)
   Genes: PSTAB_RS13100

9. D-glyceraldehyde-3-phosphate aldose-ketose-isomerase, EC 5.3.1.1
   Glyceraldehyde3-phosphate <=> Glycerone-phosphate  (cytosol)
   Genes: PSTAB_RS16690

10. Ethanol:NAD+ oxidoreductase, EC 1.1.1.1, 1.1.1.71
   NAD + Ethanol <=> NADH + H+ + Acetaldehyde  (cytosol)
   Genes: PSTAB_RS14370 and PSTAB_RS01715 and PSTAB_RS03905 and PSTAB_RS20500 and PSTAB_RS09830 and PSTAB_RS02640 and PSTAB_RS15205

11. Acetaldehyde:NAD+ oxidoreductase, EC 1.2.1.3, 1.2.1.5
   H2O + NAD + Acetaldehyde => NADH + Acetate + 2 H+  (cytosol)
   Genes: PSTAB_RS19655 and PSTAB_RS00270 and PSTAB_RS09795 and PSTAB_RS18100

12. Acetate:CoA ligase (AMP-forming), EC 6.2.1.1
   ATP + CoA + Acetate <=> PPi + AMP + Acetyl-CoA + H+  (cytosol)
   Genes: PSTAB_RS08060

13. acetyl-CoA:enzyme N6-(dihydrolipoyl)lysine S-acetyltransferase, EC 2.3.1.12
   Acetyl-CoA + Dihydrolipoamide <=> CoA + S-Acetyldihydrolipoamide  (cytosol)
   Genes: PSTAB_RS18895 or PSTAB_RS14415

14. 2-(alpha-Hydroxyethyl)thiamine diphosphate:lipoamide, EC 1.2.4.1
   Lipoamide + 2-Hydroxyethyl-ThPP <=> TPP + S-Acetyldihydrolipoamide  (cytosol)
   Genes: PSTAB_RS18890

15. pyruvate:thiamin diphosphate acetaldehydetransferase (decarboxylating), EC 1.2.4.1, 2.2.1.6, 4.1.1.1
   Pyruvate + TPP + H+ => CO2 + 2-Hydroxyethyl-ThPP  (cytosol)
   Genes: (PSTAB_RS16400 and PSTAB_RS16395) or PSTAB_RS18890

16. alpha-D-Glucose 1-phosphate 1,6-phosphomutase, EC 5.4.2.2, 5.4.2.5
   Glucose-1-phosphate <=> D-glucose-6-phosphate  (cytosol)
   Genes: PSTAB_RS20495 and PSTAB_RS02520

17. alpha-D-Glucose 6-phosphate ketol-isomerase, EC 5.1.3.15, 5.3.1.9
   D-glucose-6-phosphate <=> beta-D-Glucose 6-phosphate  (cytosol)
   Genes: PSTAB_RS16605

18. beta-D-Glucose 6-phosphate ketol-isomerase, EC 5.3.1.9
   beta-D-Glucose 6-phosphate <=> D-fructose-6-phosphate  (cytosol)
   Genes: PSTAB_RS16605

19. ATP:beta-D-glucose 6-phosphotransferase, EC 2.7.1.1, 2.7.1.2
   ATP + beta-D-Glucose <=> ADP + H+ + beta-D-Glucose 6-phosphate  (cytosol)
   Genes: PSTAB_RS17225 and PSTAB_RS11660

20. D-glucose 1-epimerase, EC 5.1.3.3
   D-Glucose <=> beta-D-Glucose  (cytosol)
   Genes: PSTAB_RS20205

Subsystem: Glycolysis / Gluconeogenesis